One subsystem of Path2Models BMID000000140960, a genome-scale metabolic model of Streptococcus pneumoniae serotype 19F (strain G54): 1 reaction and 3 genes.
The model assigns no subsystems; reactions are grouped by the KEGG pathway of their KEGG reaction, so a group may be only a fragment of its pathway. Arrows are two-way because the pipeline did not curate directions.

1. sedoheptulose-7-phosphate:D-glyceraldehyde-3-phosphate glycolaldehydetransferase, EC 2.2.1.-, 2.2.1.1
   sedoheptulose 7-phosphate(2-) + 1-deoxy-1-imino-D-erythrose 4-phosphate ⇌ 3-amino-3-deoxy-D-fructose 6-phosphate + D-ribose 5-phosphate  (intracellular)
   Genes: SPG_1943 or SPG_2064 or SPG_2065
   KEGG R06590

Genes: SPG_1943, SPG_2064, SPG_2065

Subsystem: Biosynthesis of ansamycins